# Cardiolipin Biosynthesis CL(18:1(9Z)/22:5(4Z,7Z,10Z,13Z,16Z)/18:4(6Z,9Z,12Z,15Z)/22:6(4Z,7Z,10Z,13Z,16Z,19Z)) (PW299073)

Organism: Mus musculus
Category: Metabolic
Propagated by homology from PW217694

## Description
Cardiolipin (CL) is an important component of the inner mitochondrial membrane where it constitutes about 20% of the total lipid composition. It is essential for the optimal function of numerous enzymes that are involved in mitochondrial energy metabolism (Wikipedia). Cardiolipin biosynthesis occurs mainly in the mitochondria, but there also exists an alternative synthesis route for CDP-diacylglycerol that takes place in the endoplasmic reticulum. This second route may supplement this pathway. All membrane-localized enzymes are coloured dark green in the image. First, dihydroxyacetone phosphate (or glycerone phosphate) from glycolysis is used by the cytosolic enzyme glycerol-3-phosphate dehydrogenase [NAD(+)] to synthesize sn-glycerol 3-phosphate. Second, the mitochondrial outer membrane enzyme glycerol-3-phosphate acyltransferase esterifies an acyl-group to the sn-1 position of sn-glycerol 3-phosphate to form 1-acyl-sn-glycerol 3-phosphate (lysophosphatidic acid or LPA). Third, the enzyme 1-acyl-sn-glycerol-3-phosphate acyltransferase converts LPA into phosphatidic acid (PA or 1,2-diacyl-sn-glycerol 3-phosphate) by esterifying an acyl-group to the sn-2 position of the glycerol backbone. PA is then transferred to the inner mitochondrial membrane to continue cardiolipin synthesis. Fourth, magnesium-dependent phosphatidate cytidylyltransferase catalyzes the conversion of PA into CDP-diacylglycerol. Fifth, CDP-diacylglycerol--glycerol-3-phosphate 3-phosphatidyltransferase synthesizes phosphatidylglycerophosphate (PGP). Sixth, phosphatidylglycerophosphatase and protein-tyrosine phosphatase dephosphorylates PGP to form phosphatidylglycerol (PG). Last, cardiolipin synthase catalyzes the synthesis of cardiolipin by transferring a phosphatidyl group from a second CDP-diacylglycerol to PG. It requires a divalent metal cation cofactor.

## Proteins
Glycerol-3-phosphate dehydrogenase [NAD(+)], cytoplasmic (Gpd1, P13707); Glycerol-3-phosphate dehydrogenase [NAD(+)], cytoplasmic (Gpd1, Q5DTS5); 1-Acyl-sn-glycerol-3-phosphate acyltransferase epsilon (Agpat5, Q9D1E8); 1-acyl-sn-glycerol-3-phosphate acyltransferase epsilon (Agpat5, Q8CGN6); Phosphatidate cytidylyltransferase 2 (Cds2, Q99L43); Phosphatidate cytidylyltransferase 2 (Cds2, Q6NSU1); CDP-diacylglycerol--glycerol-3-phosphate 3-phosphatidyltransferase, mitochondrial (Pgs1, Q8BHF7); CDP-diacylglycerol--glycerol-3-phosphate 3-phosphatidyltransferase, mitochondrial (Pgs1, Q8R4R7); Phosphatidylglycerophosphatase and protein-tyrosine phosphatase 1 (Ptpmt1, Q66GT5); Phosphatidylglycerophosphatase and protein-tyrosine phosphatase 1 (Ptpmt1, Q9D622); Glycerol-3-phosphate acyltransferase; Cardiolipin synthase

## Genes in the diagram
Gpam, Crls1

## Metabolites
CDP-DG(18:1(9Z)/22:5(4Z,7Z,10Z,13Z,16Z)); Coenzyme A; Cytidine monophosphate; Cytidine triphosphate; Dihydroxyacetone phosphate; Glycerol 3-phosphate; Hydrogen Ion; LysoPA(18:1(9Z)/0:0); NAD; NADH; Oleoyl-CoA; Osbondoyl-CoA; PA(18:1(9Z)/22:5(4Z,7Z,10Z,13Z,16Z)); PG(16:0/16:0); PGP(18:1(9Z)/22:5(4Z,7Z,10Z,13Z,16Z)); Phosphate; Pyrophosphate; Water

## Reactions among these elements
1. Dihydroxyacetone phosphate + NADH => Glycerol 3-phosphate + NAD; enzyme: Glycerol-3-phosphate dehydrogenase [NAD(+)], cytoplasmic (Gpd1)
2. Oleoyl-CoA + Glycerol 3-phosphate => Coenzyme A + LysoPA(18:1(9Z)/0:0); enzyme: Glycerol-3-phosphate acyltransferase (Gpam), glycerol-3-phosphate acyltransferase
3. LysoPA(18:1(9Z)/0:0) + Osbondoyl-CoA => PA(18:1(9Z)/22:5(4Z,7Z,10Z,13Z,16Z)) + Coenzyme A; enzyme: 1-Acyl-sn-glycerol-3-phosphate acyltransferase epsilon (Agpat5)
4. Cytidine triphosphate + PA(18:1(9Z)/22:5(4Z,7Z,10Z,13Z,16Z)) => Pyrophosphate + CDP-DG(18:1(9Z)/22:5(4Z,7Z,10Z,13Z,16Z)); enzyme: Phosphatidate cytidylyltransferase 2 (Cds2)
5. CDP-DG(18:1(9Z)/22:5(4Z,7Z,10Z,13Z,16Z)) + Glycerol 3-phosphate => PGP(18:1(9Z)/22:5(4Z,7Z,10Z,13Z,16Z)) + Cytidine monophosphate; enzyme: CDP-diacylglycerol--glycerol-3-phosphate 3-phosphatidyltransferase, mitochondrial (Pgs1)